Reactions with no subsystem in an organism or community that the file does not name (part 46 of 106)
Subsystem of modelKMX_SOD (edkerk/pcSecYeastSpecies), a genome-scale metabolic model of an organism or community that the file does not name. It holds 17127 reactions and 738 genes.

9706. KLMA 50194 M8 GLNG Golgi N linked glycosylation II sec Mnn1p Mnn2p Mnn5p complex
   GDP-alpha-D-mannose[Golgi] + KLMA 50194 M8 GNG G3[Golgi] -> GDP[Golgi] + KLMA 50194 M8 GNG G4[Golgi]  (Golgi)

9707. KLMA_50194_M8_GNG_G4 Mature
   KLMA 50194 M8 GNG G4[Golgi] -> KLMA 50194 M8 GNG G4 mature[Golgi]  (Golgi)

9708. KLMA_50208 folding into n
   KLMA 50208 peptide -> KLMA 50208 folding  (nucleus)

9709. KLMA_50208 Misfolding
   KLMA 50208 folding -> KLMA 50208 misfolding  (nucleus)

9710. KLMA_50208 Misfolding
   KLMA 50208 misfolding -> KLMA 50208 subunit  (nucleus)

9711. KLMA_50291 folding into n
   KLMA 50291 peptide -> KLMA 50291 folding  (nucleus)

9712. KLMA_50291 Misfolding
   KLMA 50291 folding -> KLMA 50291 misfolding  (nucleus)

9713. KLMA_50291 Misfolding
   KLMA 50291 misfolding -> KLMA 50291 subunit  (nucleus)

9714. KLMA_50311 folding into n
   KLMA 50311 peptide -> KLMA 50311 folding  (nucleus)

9715. KLMA_50311 Misfolding
   KLMA 50311 folding -> KLMA 50311 misfolding  (nucleus)

9716. KLMA_50311 Misfolding
   KLMA 50311 misfolding -> KLMA 50311 subunit  (nucleus)

9717. KLMA_50356 folding into n
   KLMA 50356 peptide -> KLMA 50356 folding  (nucleus)

9718. KLMA_50356 Misfolding
   KLMA 50356 folding -> KLMA 50356 misfolding  (nucleus)

9719. KLMA_50356 Misfolding
   KLMA 50356 misfolding -> KLMA 50356 subunit  (nucleus)

9720. KLMA_50378 folding into n
   KLMA 50378 peptide -> KLMA 50378 folding  (nucleus)

9721. KLMA_50378 Misfolding
   KLMA 50378 folding -> KLMA 50378 misfolding  (nucleus)

9722. KLMA_50378 Misfolding
   KLMA 50378 misfolding -> KLMA 50378 subunit  (nucleus)

9723. KLMA_50385 folding into n
   KLMA 50385 peptide -> KLMA 50385 folding  (nucleus)

9724. KLMA_50385 Misfolding
   KLMA 50385 folding -> KLMA 50385 misfolding  (nucleus)

9725. KLMA_50385 Misfolding
   KLMA 50385 misfolding -> KLMA 50385 subunit  (nucleus)

9726. KLMA_50424 folding into n
   KLMA 50424 peptide -> KLMA 50424 folding  (nucleus)

9727. KLMA_50424 Misfolding
   KLMA 50424 folding -> KLMA 50424 misfolding  (nucleus)

9728. KLMA_50424 Misfolding
   KLMA 50424 misfolding -> KLMA 50424 subunit  (nucleus)

9729. KLMA_50430 folding into n
   KLMA 50430 peptide -> KLMA 50430 folding  (nucleus)

9730. KLMA_50430 Misfolding
   KLMA 50430 folding -> KLMA 50430 misfolding  (nucleus)

9731. KLMA_50430 Misfolding
   KLMA 50430 misfolding -> KLMA 50430 subunit  (nucleus)

9732. KLMA_50445 folding into n
   KLMA 50445 peptide -> KLMA 50445 folding  (nucleus)

9733. KLMA_50445 Misfolding
   KLMA 50445 folding -> KLMA 50445 misfolding  (nucleus)

9734. KLMA_50445 Misfolding
   KLMA 50445 misfolding -> KLMA 50445 subunit  (nucleus)

9735. KLMA_50487 folding into n
   KLMA 50487 peptide -> KLMA 50487 folding  (nucleus)

9736. KLMA_50487 Misfolding
   KLMA 50487 folding -> KLMA 50487 misfolding  (nucleus)

9737. KLMA_50487 Misfolding
   KLMA 50487 misfolding -> KLMA 50487 subunit  (nucleus)

9738. KLMA_50559 folding into n
   KLMA 50559 peptide -> KLMA 50559 folding  (nucleus)

9739. KLMA_50559 Misfolding
   KLMA 50559 folding -> KLMA 50559 misfolding  (nucleus)

9740. KLMA_50559 Misfolding
   KLMA 50559 misfolding -> KLMA 50559 subunit  (nucleus)

9741. KLMA_60062 folding into n
   KLMA 60062 peptide -> KLMA 60062 folding  (nucleus)

9742. KLMA_60062 Misfolding
   KLMA 60062 folding -> KLMA 60062 misfolding  (nucleus)

9743. KLMA_60062 Misfolding
   KLMA 60062 misfolding -> KLMA 60062 subunit  (nucleus)

9744. KLMA_60122 folding into n
   KLMA 60122 peptide -> KLMA 60122 folding  (nucleus)

9745. KLMA_60122 Misfolding
   KLMA 60122 folding -> KLMA 60122 misfolding  (nucleus)

9746. KLMA_60122 Misfolding
   KLMA 60122 misfolding -> KLMA 60122 subunit  (nucleus)

9747. KLMA_60136 folding into n
   KLMA 60136 peptide -> KLMA 60136 folding  (nucleus)

9748. KLMA_60136 Misfolding
   KLMA 60136 folding -> KLMA 60136 misfolding  (nucleus)

9749. KLMA_60136 Misfolding
   KLMA 60136 misfolding -> KLMA 60136 subunit  (nucleus)

9750. KLMA_60153 folding into n
   KLMA 60153 peptide -> KLMA 60153 folding  (nucleus)

9751. KLMA_60153 Misfolding
   KLMA 60153 folding -> KLMA 60153 misfolding  (nucleus)

9752. KLMA_60153 Misfolding
   KLMA 60153 misfolding -> KLMA 60153 subunit  (nucleus)

9753. KLMA_60172 folding into n
   KLMA 60172 peptide -> KLMA 60172 folding  (nucleus)

9754. KLMA_60172 Misfolding
   KLMA 60172 folding -> KLMA 60172 misfolding  (nucleus)

9755. KLMA_60172 Misfolding
   KLMA 60172 misfolding -> KLMA 60172 subunit  (nucleus)

9756. KLMA_60179 folding into n
   KLMA 60179 peptide -> KLMA 60179 folding  (nucleus)

9757. KLMA_60179 Misfolding
   KLMA 60179 folding -> KLMA 60179 misfolding  (nucleus)

9758. KLMA_60179 Misfolding
   KLMA 60179 misfolding -> KLMA 60179 subunit  (nucleus)

9759. KLMA_60197 folding into n
   KLMA 60197 peptide -> KLMA 60197 folding  (nucleus)

9760. KLMA_60197 Misfolding
   KLMA 60197 folding -> KLMA 60197 misfolding  (nucleus)

9761. KLMA_60197 Misfolding
   KLMA 60197 misfolding -> KLMA 60197 subunit  (nucleus)

9762. KLMA_60232 folding into n
   KLMA 60232 peptide -> KLMA 60232 folding  (nucleus)

9763. KLMA_60232 Misfolding
   KLMA 60232 folding -> KLMA 60232 misfolding  (nucleus)

9764. KLMA_60232 Misfolding
   KLMA 60232 misfolding -> KLMA 60232 subunit  (nucleus)

9765. KLMA_60277 folding into n
   KLMA 60277 peptide -> KLMA 60277 folding  (nucleus)

9766. KLMA_60277 Misfolding
   KLMA 60277 folding -> KLMA 60277 misfolding  (nucleus)

9767. KLMA_60277 Misfolding
   KLMA 60277 misfolding -> KLMA 60277 subunit  (nucleus)

9768. KLMA_60396 folding into n
   KLMA 60396 peptide -> KLMA 60396 folding  (nucleus)

9769. KLMA_60396 Misfolding
   KLMA 60396 folding -> KLMA 60396 misfolding  (nucleus)

9770. KLMA_60396 Misfolding
   KLMA 60396 misfolding -> KLMA 60396 subunit  (nucleus)

9771. KLMA_70039 folding into n
   KLMA 70039 peptide -> KLMA 70039 folding  (nucleus)

9772. KLMA_70039 Misfolding
   KLMA 70039 folding -> KLMA 70039 misfolding  (nucleus)

9773. KLMA_70039 Misfolding
   KLMA 70039 misfolding -> KLMA 70039 subunit  (nucleus)

9774. KLMA_70047 folding into n
   KLMA 70047 peptide -> KLMA 70047 folding  (nucleus)

9775. KLMA_70047 Misfolding
   KLMA 70047 folding -> KLMA 70047 misfolding  (nucleus)

9776. KLMA_70047 Misfolding
   KLMA 70047 misfolding -> KLMA 70047 subunit  (nucleus)

9777. KLMA_70068_ERAD2B
   KLMA_70068_misf -> KLMA_70068_misf_G1  (endoplasmic reticulum)

9778. KLMA_70068_ER no real function3
   KLMA_70068_misf_G1 -> KLMA_70068_misf_G2  (endoplasmic reticulum)

9779. KLMA_70068_ER no real function4
   KLMA_70068_misf_G2 -> KLMA_70068_misf_G3  (endoplasmic reticulum)

9780. KLMA 70068 GPImisfoldII
   KLMA_70068_misf_G3 -> KLMA_70068_misf_G4  (endoplasmic reticulum)

9781. KLMA_70068_Survaliancecplx formation of misfoled protein_Yos9p_Hrd3p_Hrd1p_Usa1p_Der1p
   KLMA_70068_misf_G4 -> KLMA_70068_misf_G5  (endoplasmic reticulum)

9782. KLMA 70068 ERAD sec Dsk2p Rad23p Uba1p complex
   KLMA 70068 misf G6 -> KLMA 70068 misfolding  (cytoplasm)

9783. KLMA_70068_degradation_misfolding_c
   KLMA 70068 misfolding -> KLMA 70068 subunit  (cytoplasm)

9784. r_KLMA_70068_subunit_degradation
   68 ATP + 68 H2O + KLMA 70068 subunit -> 68 H+ + 68 ADP + 68 phosphate + 6 L-glycine + 6 L-serine + 2 L-glutamate + 2 L-glutamine + 2 L-aspartate + L-alanine + 3 L-asparagine + 7 L-arginine + L-cysteine + L-tryptophan + L-methionine + 2 L-leucine + L-valine + 4 L-isoleucine + 5 L-lysine + L-proline + 2 L-histidine + 3 L-phenylalanine + 4 L-tyrosine  (cytoplasm)

9785. KLMA_70068_cycle_accumulation
   KLMA_70068_misf -> KLMA_70068_misf2  (endoplasmic reticulum)

9786. KLMA_70068 Mature
   KLMA_70068[Golgi] -> KLMA 70068 mature[Golgi]  (Golgi)

9787. KLMA_70197 folding into n
   KLMA 70197 peptide -> KLMA 70197 folding  (nucleus)

9788. KLMA_70197 Misfolding
   KLMA 70197 folding -> KLMA 70197 misfolding  (nucleus)

9789. KLMA_70197 Misfolding
   KLMA 70197 misfolding -> KLMA 70197 subunit  (nucleus)

9790. KLMA_70235 folding into n
   KLMA 70235 peptide -> KLMA 70235 folding  (nucleus)

9791. KLMA_70235 Misfolding
   KLMA 70235 folding -> KLMA 70235 misfolding  (nucleus)

9792. KLMA_70235 Misfolding
   KLMA 70235 misfolding -> KLMA 70235 subunit  (nucleus)

9793. KLMA_70238 folding into n
   KLMA 70238 peptide -> KLMA 70238 folding  (nucleus)

9794. KLMA_70238 Misfolding
   KLMA 70238 folding -> KLMA 70238 misfolding  (nucleus)

9795. KLMA_70238 Misfolding
   KLMA 70238 misfolding -> KLMA 70238 subunit  (nucleus)

9796. KLMA_70282 folding into n
   KLMA 70282 peptide -> KLMA 70282 folding  (nucleus)

9797. KLMA_70282 Misfolding
   KLMA 70282 folding -> KLMA 70282 misfolding  (nucleus)

9798. KLMA_70282 Misfolding
   KLMA 70282 misfolding -> KLMA 70282 subunit  (nucleus)

9799. KLMA_70284 folding into n
   KLMA 70284 peptide -> KLMA 70284 folding  (nucleus)

9800. KLMA_70284 Misfolding
   KLMA 70284 folding -> KLMA 70284 misfolding  (nucleus)

9801. KLMA_70284 Misfolding
   KLMA 70284 misfolding -> KLMA 70284 subunit  (nucleus)

9802. KLMA_70290 folding into n
   KLMA 70290 peptide -> KLMA 70290 folding  (nucleus)

9803. KLMA_70290 Misfolding
   KLMA 70290 folding -> KLMA 70290 misfolding  (nucleus)

9804. KLMA_70290 Misfolding
   KLMA 70290 misfolding -> KLMA 70290 subunit  (nucleus)

9805. KLMA_70362 folding into n
   KLMA 70362 peptide -> KLMA 70362 folding  (nucleus)

9806. KLMA_70362 Misfolding
   KLMA 70362 folding -> KLMA 70362 misfolding  (nucleus)

9807. KLMA_70362 Misfolding
   KLMA 70362 misfolding -> KLMA 70362 subunit  (nucleus)

9808. KLMA_70380 folding into n
   KLMA 70380 peptide -> KLMA 70380 folding  (nucleus)

9809. KLMA_70380 Misfolding
   KLMA 70380 folding -> KLMA 70380 misfolding  (nucleus)

9810. KLMA_70380 Misfolding
   KLMA 70380 misfolding -> KLMA 70380 subunit  (nucleus)

9811. KLMA_70414 folding into n
   KLMA 70414 peptide -> KLMA 70414 folding  (nucleus)

9812. KLMA_70414 Misfolding
   KLMA 70414 folding -> KLMA 70414 misfolding  (nucleus)

9813. KLMA_70414 Misfolding
   KLMA 70414 misfolding -> KLMA 70414 subunit  (nucleus)

9814. KLMA_70415 folding into n
   KLMA 70415 peptide -> KLMA 70415 folding  (nucleus)

9815. KLMA_70415 Misfolding
   KLMA 70415 folding -> KLMA 70415 misfolding  (nucleus)

9816. KLMA_70415 Misfolding
   KLMA 70415 misfolding -> KLMA 70415 subunit  (nucleus)

9817. KLMA_70417 folding into n
   KLMA 70417 peptide -> KLMA 70417 folding  (nucleus)

9818. KLMA_70417 Misfolding
   KLMA 70417 folding -> KLMA 70417 misfolding  (nucleus)

9819. KLMA_70417 Misfolding
   KLMA 70417 misfolding -> KLMA 70417 subunit  (nucleus)

9820. KLMA_70445 folding into n
   KLMA 70445 peptide -> KLMA 70445 folding  (nucleus)

9821. KLMA_70445 Misfolding
   KLMA 70445 folding -> KLMA 70445 misfolding  (nucleus)

9822. KLMA_70445 Misfolding
   KLMA 70445 misfolding -> KLMA 70445 subunit  (nucleus)

9823. KLMA_70449 folding into n
   KLMA 70449 peptide -> KLMA 70449 folding  (nucleus)

9824. KLMA_70449 Misfolding
   KLMA 70449 folding -> KLMA 70449 misfolding  (nucleus)

9825. KLMA_70449 Misfolding
   KLMA 70449 misfolding -> KLMA 70449 subunit  (nucleus)

9826. KLMA_80023 folding into n
   KLMA 80023 peptide -> KLMA 80023 folding  (nucleus)

9827. KLMA_80023 Misfolding
   KLMA 80023 folding -> KLMA 80023 misfolding  (nucleus)

9828. KLMA_80023 Misfolding
   KLMA 80023 misfolding -> KLMA 80023 subunit  (nucleus)

9829. KLMA_80030 folding into n
   KLMA 80030 peptide -> KLMA 80030 folding  (nucleus)

9830. KLMA_80030 Misfolding
   KLMA 80030 folding -> KLMA 80030 misfolding  (nucleus)

9831. KLMA_80030 Misfolding
   KLMA 80030 misfolding -> KLMA 80030 subunit  (nucleus)

9832. KLMA_80126 folding into n
   KLMA 80126 peptide -> KLMA 80126 folding  (nucleus)

9833. KLMA_80126 Misfolding
   KLMA 80126 folding -> KLMA 80126 misfolding  (nucleus)

9834. KLMA_80126 Misfolding
   KLMA 80126 misfolding -> KLMA 80126 subunit  (nucleus)

9835. KLMA_80170 folding into n
   KLMA 80170 peptide -> KLMA 80170 folding  (nucleus)

9836. KLMA_80170 Misfolding
   KLMA 80170 folding -> KLMA 80170 misfolding  (nucleus)

9837. KLMA_80170 Misfolding
   KLMA 80170 misfolding -> KLMA 80170 subunit  (nucleus)

9838. KLMA_80194 folding into n
   KLMA 80194 peptide -> KLMA 80194 folding  (nucleus)

9839. KLMA_80194 Misfolding
   KLMA 80194 folding -> KLMA 80194 misfolding  (nucleus)

9840. KLMA_80194 Misfolding
   KLMA 80194 misfolding -> KLMA 80194 subunit  (nucleus)

9841. KLMA_80272 folding into n
   KLMA 80272 peptide -> KLMA 80272 folding  (nucleus)

9842. KLMA_80272 Misfolding
   KLMA 80272 folding -> KLMA 80272 misfolding  (nucleus)

9843. KLMA_80272 Misfolding
   KLMA 80272 misfolding -> KLMA 80272 subunit  (nucleus)

9844. KLMA_80399 folding into n
   KLMA 80399 peptide -> KLMA 80399 folding  (nucleus)

9845. KLMA_80399 Misfolding
   KLMA 80399 folding -> KLMA 80399 misfolding  (nucleus)

9846. KLMA_80399 Misfolding
   KLMA 80399 misfolding -> KLMA 80399 subunit  (nucleus)

9847. KLMA_80402 folding into n
   KLMA 80402 peptide -> KLMA 80402 folding  (nucleus)

9848. KLMA_80402 Misfolding
   KLMA 80402 folding -> KLMA 80402 misfolding  (nucleus)

9849. KLMA_80402 Misfolding
   KLMA 80402 misfolding -> KLMA 80402 subunit  (nucleus)

9850. r_KLMA_10022_subunit_degradation
   414 ATP + 414 H2O + KLMA 10022 subunit -> 414 H+ + 414 ADP + 414 phosphate + 9 L-glycine + 15 L-serine + 31 L-glutamate + 9 L-glutamine + 17 L-aspartate + 18 L-alanine + 12 L-asparagine + 22 L-arginine + 13 L-threonine + 4 L-cysteine + 4 L-tryptophan + 8 L-methionine + 25 L-leucine + 24 L-valine + 18 L-isoleucine + 45 L-lysine + 18 L-proline + 7 L-histidine + 12 L-phenylalanine + 9 L-tyrosine  (cytoplasm)

9851. r_KLMA_10031_subunit_degradation
   1085 ATP + 1085 H2O + KLMA 10031 subunit -> 1085 H+ + 1085 ADP + 1085 phosphate + 41 L-glycine + 45 L-serine + 94 L-glutamate + 29 L-glutamine + 65 L-aspartate + 60 L-alanine + 37 L-asparagine + 41 L-arginine + 31 L-threonine + 6 L-cysteine + 8 L-tryptophan + 17 L-methionine + 71 L-leucine + 43 L-valine + 45 L-isoleucine + 117 L-lysine + 29 L-proline + 14 L-histidine + 27 L-phenylalanine + 16 L-tyrosine  (cytoplasm)

9852. r_KLMA_10063_SP_degradation
   27 ATP + 27 H2O + KLMA 10063 sp -> 27 H+ + 27 ADP + 27 phosphate + L-glycine + 2 L-serine + 2 L-glutamate + L-glutamine + L-aspartate + L-alanine + 2 L-asparagine + 3 L-arginine + L-threonine + L-methionine + 2 L-isoleucine + L-lysine + L-proline + L-phenylalanine + L-tyrosine  (cytoplasm)

9853. r_KLMA_10085_subunit_degradation
   327 ATP + 327 H2O + KLMA 10085 subunit -> 327 H+ + 327 ADP + 327 phosphate + 13 L-glycine + 22 L-serine + 13 L-glutamate + 8 L-glutamine + 18 L-aspartate + 12 L-alanine + 9 L-asparagine + 12 L-arginine + 11 L-threonine + 7 L-cysteine + L-tryptophan + 6 L-methionine + 29 L-leucine + 24 L-valine + 14 L-isoleucine + 24 L-lysine + 13 L-proline + 5 L-histidine + 7 L-phenylalanine + 5 L-tyrosine  (cytoplasm)

9854. r_KLMA_10209_subunit_degradation
   769 ATP + 769 H2O + KLMA 10209 subunit -> 769 H+ + 769 ADP + 769 phosphate + 29 L-glycine + 40 L-serine + 47 L-glutamate + 32 L-glutamine + 38 L-aspartate + 29 L-alanine + 25 L-asparagine + 29 L-arginine + 28 L-threonine + 6 L-cysteine + 5 L-methionine + 69 L-leucine + 36 L-valine + 42 L-isoleucine + 65 L-lysine + 19 L-proline + 12 L-histidine + 26 L-phenylalanine + 16 L-tyrosine  (cytoplasm)

9855. r_KLMA_10262_subunit_degradation
   474 ATP + 474 H2O + KLMA 10262 subunit -> 474 H+ + 474 ADP + 474 phosphate + 37 L-glycine + 30 L-serine + 19 L-glutamate + 7 L-glutamine + 20 L-aspartate + 19 L-alanine + 14 L-asparagine + 21 L-arginine + 22 L-threonine + 3 L-cysteine + 5 L-tryptophan + 11 L-methionine + 30 L-leucine + 28 L-valine + 35 L-isoleucine + 24 L-lysine + 14 L-proline + 5 L-histidine + 13 L-phenylalanine + 9 L-tyrosine  (cytoplasm)

9856. r_KLMA_10302_subunit_degradation
   448 ATP + 448 H2O + KLMA 10302 subunit -> 448 H+ + 448 ADP + 448 phosphate + 13 L-glycine + 31 L-serine + 53 L-glutamate + 17 L-glutamine + 23 L-aspartate + 13 L-alanine + 13 L-asparagine + 29 L-arginine + 11 L-threonine + L-tryptophan + 13 L-methionine + 15 L-leucine + 8 L-valine + 15 L-isoleucine + 59 L-lysine + 4 L-proline + 7 L-histidine + 15 L-phenylalanine + 6 L-tyrosine  (cytoplasm)

9857. r_KLMA_10334_subunit_degradation
   1002 ATP + 1002 H2O + KLMA 10334 subunit -> 1002 H+ + 1002 ADP + 1002 phosphate + 35 L-glycine + 68 L-serine + 83 L-glutamate + 29 L-glutamine + 50 L-aspartate + 61 L-alanine + 34 L-asparagine + 44 L-arginine + 32 L-threonine + 5 L-cysteine + 6 L-tryptophan + 23 L-methionine + 74 L-leucine + 45 L-valine + 32 L-isoleucine + 77 L-lysine + 19 L-proline + 16 L-histidine + 24 L-phenylalanine + 15 L-tyrosine  (cytoplasm)

9858. r_KLMA_10349_subunit_degradation
   351 ATP + 351 H2O + KLMA 10349 subunit -> 351 H+ + 351 ADP + 351 phosphate + 10 L-glycine + 17 L-serine + 19 L-glutamate + 10 L-glutamine + 18 L-aspartate + 13 L-alanine + 13 L-asparagine + 10 L-arginine + 11 L-threonine + 6 L-cysteine + 2 L-tryptophan + 7 L-methionine + 26 L-leucine + 19 L-valine + 21 L-isoleucine + 36 L-lysine + 12 L-proline + 7 L-histidine + 8 L-phenylalanine + 6 L-tyrosine  (cytoplasm)

9859. r_KLMA_10388_subunit_degradation
   539 ATP + 539 H2O + KLMA 10388 subunit -> 539 H+ + 539 ADP + 539 phosphate + 12 L-glycine + 29 L-serine + 78 L-glutamate + 20 L-glutamine + 31 L-aspartate + 35 L-alanine + 11 L-asparagine + 25 L-arginine + 11 L-threonine + L-tryptophan + 8 L-methionine + 26 L-leucine + 20 L-valine + 8 L-isoleucine + 67 L-lysine + 12 L-proline + 5 L-histidine + 10 L-phenylalanine + 7 L-tyrosine  (cytoplasm)

9860. r_KLMA_10405_subunit_degradation
   334 ATP + 334 H2O + KLMA 10405 subunit -> 334 H+ + 334 ADP + 334 phosphate + 8 L-glycine + 23 L-serine + 37 L-glutamate + 15 L-glutamine + 22 L-aspartate + 19 L-alanine + 8 L-asparagine + 20 L-arginine + 8 L-threonine + L-tryptophan + 4 L-methionine + 21 L-leucine + 15 L-valine + 6 L-isoleucine + 33 L-lysine + 8 L-proline + 3 L-histidine + 7 L-phenylalanine  (cytoplasm)

9861. r_KLMA_10418_subunit_degradation
   392 ATP + 392 H2O + KLMA 10418 subunit -> 392 H+ + 392 ADP + 392 phosphate + 15 L-glycine + 17 L-serine + 25 L-glutamate + 16 L-glutamine + 22 L-aspartate + 16 L-alanine + 12 L-asparagine + 14 L-arginine + 11 L-threonine + 10 L-methionine + 26 L-leucine + 19 L-valine + 15 L-isoleucine + 34 L-lysine + 14 L-proline + 7 L-histidine + 19 L-phenylalanine + 11 L-tyrosine  (cytoplasm)

9862. r_KLMA_10484_subunit_degradation
   664 ATP + 664 H2O + KLMA 10484 subunit -> 664 H+ + 664 ADP + 664 phosphate + 33 L-glycine + 32 L-serine + 31 L-glutamate + 19 L-glutamine + 29 L-aspartate + 39 L-alanine + 24 L-asparagine + 27 L-arginine + 30 L-threonine + 4 L-cysteine + L-tryptophan + 11 L-methionine + 51 L-leucine + 32 L-valine + 32 L-isoleucine + 50 L-lysine + 22 L-proline + 7 L-histidine + 24 L-phenylalanine + 14 L-tyrosine  (cytoplasm)

9863. r_KLMA_10721_subunit_degradation
   163 ATP + 163 H2O + KLMA 10721 subunit -> 163 H+ + 163 ADP + 163 phosphate + 4 L-glycine + 9 L-serine + 6 L-glutamate + 6 L-glutamine + 6 L-aspartate + 17 L-alanine + 6 L-asparagine + 5 L-arginine + 6 L-threonine + 3 L-cysteine + 4 L-methionine + 13 L-leucine + 8 L-valine + 12 L-isoleucine + 8 L-lysine + 8 L-proline + L-histidine + 3 L-phenylalanine + 2 L-tyrosine  (cytoplasm)

9864. r_KLMA_10791_subunit_degradation
   835 ATP + 835 H2O + KLMA 10791 subunit -> 835 H+ + 835 ADP + 835 phosphate + 32 L-glycine + 30 L-serine + 53 L-glutamate + 24 L-glutamine + 47 L-aspartate + 46 L-alanine + 29 L-asparagine + 50 L-arginine + 30 L-threonine + 6 L-cysteine + 3 L-tryptophan + 23 L-methionine + 55 L-leucine + 38 L-valine + 37 L-isoleucine + 57 L-lysine + 27 L-proline + 13 L-histidine + 23 L-phenylalanine + 21 L-tyrosine  (cytoplasm)

9865. r_KLMA_20051_subunit_degradation
   158 ATP + 158 H2O + KLMA 20051 subunit -> 158 H+ + 158 ADP + 158 phosphate + 3 L-glycine + 9 L-serine + 19 L-glutamate + 4 L-glutamine + 2 L-aspartate + 10 L-alanine + 3 L-asparagine + 15 L-arginine + 3 L-threonine + 2 L-tryptophan + 3 L-methionine + 9 L-leucine + 7 L-valine + 3 L-isoleucine + 26 L-lysine + 2 L-proline + L-histidine + L-phenylalanine + L-tyrosine  (cytoplasm)

9866. r_KLMA_20126_subunit_degradation
   1073 ATP + 1073 H2O + KLMA 20126 subunit -> 1073 H+ + 1073 ADP + 1073 phosphate + 51 L-glycine + 57 L-serine + 63 L-glutamate + 32 L-glutamine + 59 L-aspartate + 56 L-alanine + 33 L-asparagine + 35 L-arginine + 55 L-threonine + 12 L-cysteine + 14 L-tryptophan + 15 L-methionine + 84 L-leucine + 68 L-valine + 46 L-isoleucine + 48 L-lysine + 27 L-proline + 18 L-histidine + 29 L-phenylalanine + 25 L-tyrosine  (cytoplasm)

9867. r_KLMA_20128_subunit_degradation
   253 ATP + 253 H2O + KLMA 20128 subunit -> 253 H+ + 253 ADP + 253 phosphate + 15 L-glycine + 21 L-serine + 16 L-glutamate + 13 L-glutamine + 22 L-aspartate + 10 L-alanine + 8 L-asparagine + 9 L-arginine + 10 L-threonine + 9 L-methionine + 17 L-leucine + 16 L-valine + 3 L-isoleucine + 17 L-lysine + 2 L-proline + 2 L-histidine + 4 L-phenylalanine + 2 L-tyrosine  (cytoplasm)

9868. r_KLMA_20139_subunit_degradation
   956 ATP + 956 H2O + KLMA 20139 subunit -> 956 H+ + 956 ADP + 956 phosphate + 49 L-glycine + 46 L-serine + 49 L-glutamate + 32 L-glutamine + 40 L-aspartate + 53 L-alanine + 30 L-asparagine + 42 L-arginine + 51 L-threonine + 12 L-cysteine + 5 L-tryptophan + 15 L-methionine + 79 L-leucine + 42 L-valine + 35 L-isoleucine + 60 L-lysine + 30 L-proline + 24 L-histidine + 29 L-phenylalanine + 14 L-tyrosine  (cytoplasm)

9869. r_KLMA_20147_subunit_degradation
   676 ATP + 676 H2O + KLMA 20147 subunit -> 676 H+ + 676 ADP + 676 phosphate + 24 L-glycine + 48 L-serine + 25 L-glutamate + 24 L-glutamine + 32 L-aspartate + 32 L-alanine + 23 L-asparagine + 28 L-arginine + 33 L-threonine + 6 L-cysteine + 7 L-tryptophan + 10 L-methionine + 48 L-leucine + 45 L-valine + 24 L-isoleucine + 38 L-lysine + 25 L-proline + 14 L-histidine + 20 L-phenylalanine + 15 L-tyrosine  (cytoplasm)

9870. r_KLMA_20159_subunit_degradation
   325 ATP + 325 H2O + KLMA 20159 subunit -> 325 H+ + 325 ADP + 325 phosphate + 14 L-glycine + 20 L-serine + 27 L-glutamate + 14 L-glutamine + 12 L-aspartate + 10 L-alanine + 7 L-asparagine + 24 L-arginine + 9 L-threonine + L-tryptophan + 10 L-methionine + 20 L-leucine + 19 L-valine + 3 L-isoleucine + 37 L-lysine + 2 L-proline + 7 L-histidine + 7 L-phenylalanine + 8 L-tyrosine  (cytoplasm)

9871. r_KLMA_20173_subunit_degradation
   742 ATP + 742 H2O + KLMA 20173 subunit -> 742 H+ + 742 ADP + 742 phosphate + 29 L-glycine + 41 L-serine + 32 L-glutamate + 24 L-glutamine + 33 L-aspartate + 40 L-alanine + 31 L-asparagine + 22 L-arginine + 34 L-threonine + 13 L-cysteine + 6 L-tryptophan + 11 L-methionine + 61 L-leucine + 44 L-valine + 38 L-isoleucine + 44 L-lysine + 27 L-proline + 13 L-histidine + 18 L-phenylalanine + 11 L-tyrosine  (cytoplasm)

9872. r_KLMA_20192_subunit_degradation
   577 ATP + 577 H2O + KLMA 20192 subunit -> 577 H+ + 577 ADP + 577 phosphate + 17 L-glycine + 39 L-serine + 54 L-glutamate + 17 L-glutamine + 24 L-aspartate + 21 L-alanine + 16 L-asparagine + 21 L-arginine + 28 L-threonine + 5 L-tryptophan + 5 L-methionine + 40 L-leucine + 31 L-valine + 15 L-isoleucine + 77 L-lysine + 14 L-proline + 8 L-histidine + 4 L-phenylalanine + 9 L-tyrosine  (cytoplasm)

9873. r_KLMA_20233_subunit_degradation
   561 ATP + 561 H2O + KLMA 20233 subunit -> 561 H+ + 561 ADP + 561 phosphate + 27 L-glycine + 32 L-serine + 33 L-glutamate + 15 L-glutamine + 30 L-aspartate + 27 L-alanine + 12 L-asparagine + 16 L-arginine + 19 L-threonine + 4 L-cysteine + 5 L-tryptophan + 8 L-methionine + 52 L-leucine + 34 L-valine + 19 L-isoleucine + 56 L-lysine + 9 L-proline + 4 L-histidine + 18 L-phenylalanine + 13 L-tyrosine  (cytoplasm)

9874. r_KLMA_20302_subunit_degradation
   375 ATP + 375 H2O + KLMA 20302 subunit -> 375 H+ + 375 ADP + 375 phosphate + 13 L-glycine + 22 L-serine + 28 L-glutamate + 13 L-glutamine + 19 L-aspartate + 16 L-alanine + 17 L-asparagine + 11 L-arginine + 17 L-threonine + 4 L-cysteine + 3 L-tryptophan + 9 L-methionine + 17 L-leucine + 17 L-valine + 25 L-isoleucine + 28 L-lysine + 7 L-proline + 10 L-histidine + 6 L-phenylalanine + 8 L-tyrosine  (cytoplasm)

9875. r_KLMA_20320_subunit_degradation
   666 ATP + 666 H2O + KLMA 20320 subunit -> 666 H+ + 666 ADP + 666 phosphate + 20 L-glycine + 41 L-serine + 56 L-glutamate + 9 L-glutamine + 33 L-aspartate + 58 L-alanine + 15 L-asparagine + 21 L-arginine + 25 L-threonine + 4 L-cysteine + 2 L-tryptophan + 10 L-methionine + 52 L-leucine + 30 L-valine + 26 L-isoleucine + 73 L-lysine + 10 L-proline + 7 L-histidine + 8 L-phenylalanine + 14 L-tyrosine  (cytoplasm)

9876. r_KLMA_20359_subunit_degradation
   582 ATP + 582 H2O + KLMA 20359 subunit -> 582 H+ + 582 ADP + 582 phosphate + 21 L-glycine + 35 L-serine + 53 L-glutamate + 13 L-glutamine + 25 L-aspartate + 34 L-alanine + 19 L-asparagine + 25 L-arginine + 23 L-threonine + 3 L-cysteine + L-tryptophan + 5 L-methionine + 34 L-leucine + 30 L-valine + 18 L-isoleucine + 61 L-lysine + 15 L-proline + 10 L-histidine + 16 L-phenylalanine + 8 L-tyrosine  (cytoplasm)

9877. r_KLMA_20373_subunit_degradation
   1264 ATP + 1264 H2O + KLMA 20373 subunit -> 1264 H+ + 1264 ADP + 1264 phosphate + 48 L-glycine + 60 L-serine + 83 L-glutamate + 39 L-glutamine + 56 L-aspartate + 51 L-alanine + 78 L-asparagine + 50 L-arginine + 32 L-threonine + 11 L-cysteine + 12 L-tryptophan + 27 L-methionine + 86 L-leucine + 56 L-valine + 46 L-isoleucine + 71 L-lysine + 57 L-proline + 22 L-histidine + 45 L-phenylalanine + 44 L-tyrosine  (cytoplasm)

9878. r_KLMA_20398_subunit_degradation
   835 ATP + 835 H2O + KLMA 20398 subunit -> 835 H+ + 835 ADP + 835 phosphate + 16 L-glycine + 77 L-serine + 44 L-glutamate + 31 L-glutamine + 47 L-aspartate + 28 L-alanine + 46 L-asparagine + 23 L-arginine + 41 L-threonine + 5 L-cysteine + 3 L-tryptophan + 11 L-methionine + 72 L-leucine + 40 L-valine + 44 L-isoleucine + 51 L-lysine + 21 L-proline + 11 L-histidine + 20 L-phenylalanine + 13 L-tyrosine  (cytoplasm)

9879. r_KLMA_20411_subunit_degradation
   614 ATP + 614 H2O + KLMA 20411 subunit -> 614 H+ + 614 ADP + 614 phosphate + 21 L-glycine + 31 L-serine + 50 L-glutamate + 24 L-glutamine + 35 L-aspartate + 37 L-alanine + 24 L-asparagine + 23 L-arginine + 13 L-threonine + 2 L-cysteine + 4 L-tryptophan + 9 L-methionine + 44 L-leucine + 36 L-valine + 17 L-isoleucine + 37 L-lysine + 18 L-proline + 9 L-histidine + 25 L-phenylalanine + 15 L-tyrosine  (cytoplasm)

9880. r_KLMA_20437_subunit_degradation
   1025 ATP + 1025 H2O + KLMA 20437 subunit -> 1025 H+ + 1025 ADP + 1025 phosphate + 41 L-glycine + 56 L-serine + 66 L-glutamate + 23 L-glutamine + 64 L-aspartate + 58 L-alanine + 32 L-asparagine + 44 L-arginine + 38 L-threonine + 9 L-cysteine + 4 L-tryptophan + 17 L-methionine + 82 L-leucine + 52 L-valine + 54 L-isoleucine + 66 L-lysine + 46 L-proline + 3 L-histidine + 28 L-phenylalanine + 7 L-tyrosine  (cytoplasm)

9881. r_KLMA_20443_subunit_degradation
   2405 ATP + 2405 H2O + KLMA 20443 subunit -> 2405 H+ + 2405 ADP + 2405 phosphate + 73 L-glycine + 199 L-serine + 116 L-glutamate + 59 L-glutamine + 111 L-aspartate + 101 L-alanine + 102 L-asparagine + 62 L-arginine + 80 L-threonine + 29 L-cysteine + 13 L-tryptophan + 35 L-methionine + 236 L-leucine + 124 L-valine + 140 L-isoleucine + 152 L-lysine + 48 L-proline + 31 L-histidine + 89 L-phenylalanine + 51 L-tyrosine  (cytoplasm)

9882. r_KLMA_20478_subunit_degradation
   621 ATP + 621 H2O + KLMA 20478 subunit -> 621 H+ + 621 ADP + 621 phosphate + 27 L-glycine + 29 L-serine + 47 L-glutamate + 10 L-glutamine + 29 L-aspartate + 31 L-alanine + 14 L-asparagine + 27 L-arginine + 21 L-threonine + 9 L-cysteine + 6 L-tryptophan + 11 L-methionine + 44 L-leucine + 35 L-valine + 24 L-isoleucine + 67 L-lysine + 21 L-proline + 8 L-histidine + 4 L-phenylalanine + 15 L-tyrosine  (cytoplasm)

9883. r_KLMA_20508_subunit_degradation
   838 ATP + 838 H2O + KLMA 20508 subunit -> 838 H+ + 838 ADP + 838 phosphate + 18 L-glycine + 56 L-serine + 33 L-glutamate + 31 L-glutamine + 45 L-aspartate + 35 L-alanine + 48 L-asparagine + 13 L-arginine + 28 L-threonine + 13 L-cysteine + L-tryptophan + 9 L-methionine + 87 L-leucine + 34 L-valine + 54 L-isoleucine + 57 L-lysine + 24 L-proline + 8 L-histidine + 29 L-phenylalanine + 23 L-tyrosine  (cytoplasm)

9884. r_KLMA_20630_subunit_degradation
   644 ATP + 644 H2O + KLMA 20630 subunit -> 644 H+ + 644 ADP + 644 phosphate + 19 L-glycine + 35 L-serine + 60 L-glutamate + 11 L-glutamine + 35 L-aspartate + 20 L-alanine + 47 L-asparagine + 31 L-arginine + 26 L-threonine + 2 L-cysteine + 9 L-tryptophan + 7 L-methionine + 31 L-leucine + 29 L-valine + 18 L-isoleucine + 51 L-lysine + 15 L-proline + 11 L-histidine + 28 L-phenylalanine + 12 L-tyrosine  (cytoplasm)

9885. r_KLMA_20662_subunit_degradation
   1141 ATP + 1141 H2O + KLMA 20662 subunit -> 1141 H+ + 1141 ADP + 1141 phosphate + 42 L-glycine + 83 L-serine + 113 L-glutamate + 31 L-glutamine + 84 L-aspartate + 54 L-alanine + 46 L-asparagine + 51 L-arginine + 35 L-threonine + 7 L-tryptophan + 20 L-methionine + 57 L-leucine + 41 L-valine + 42 L-isoleucine + 109 L-lysine + 22 L-proline + 10 L-histidine + 21 L-phenylalanine + 11 L-tyrosine  (cytoplasm)

9886. r_KLMA_20682_subunit_degradation
   798 ATP + 798 H2O + KLMA 20682 subunit -> 798 H+ + 798 ADP + 798 phosphate + 22 L-glycine + 57 L-serine + 100 L-glutamate + 26 L-glutamine + 61 L-aspartate + 34 L-alanine + 38 L-asparagine + 21 L-arginine + 25 L-threonine + 3 L-tryptophan + 9 L-methionine + 47 L-leucine + 32 L-valine + 29 L-isoleucine + 60 L-lysine + 15 L-proline + 5 L-histidine + 21 L-phenylalanine + 10 L-tyrosine  (cytoplasm)

9887. r_KLMA_20683_subunit_degradation
   856 ATP + 856 H2O + KLMA 20683 subunit -> 856 H+ + 856 ADP + 856 phosphate + 21 L-glycine + 42 L-serine + 74 L-glutamate + 12 L-glutamine + 39 L-aspartate + 49 L-alanine + 35 L-asparagine + 38 L-arginine + 43 L-threonine + 3 L-cysteine + 2 L-tryptophan + 17 L-methionine + 78 L-leucine + 44 L-valine + 33 L-isoleucine + 62 L-lysine + 22 L-proline + 13 L-histidine + 20 L-phenylalanine + 13 L-tyrosine  (cytoplasm)

9888. r_KLMA_20693_subunit_degradation
   1008 ATP + 1008 H2O + KLMA 20693 subunit -> 1008 H+ + 1008 ADP + 1008 phosphate + 36 L-glycine + 60 L-serine + 75 L-glutamate + 39 L-glutamine + 57 L-aspartate + 48 L-alanine + 22 L-asparagine + 37 L-arginine + 38 L-threonine + 3 L-cysteine + 2 L-tryptophan + 18 L-methionine + 88 L-leucine + 32 L-valine + 43 L-isoleucine + 89 L-lysine + 27 L-proline + 16 L-histidine + 29 L-phenylalanine + 18 L-tyrosine  (cytoplasm)

9889. r_KLMA_20738_subunit_degradation
   284 ATP + 284 H2O + KLMA 20738 subunit -> 284 H+ + 284 ADP + 284 phosphate + 14 L-glycine + 15 L-serine + 17 L-glutamate + 15 L-glutamine + 15 L-aspartate + 19 L-alanine + 6 L-asparagine + 19 L-arginine + 13 L-threonine + 5 L-methionine + 14 L-leucine + 6 L-valine + 8 L-isoleucine + 34 L-lysine + 8 L-proline + 6 L-histidine + 6 L-phenylalanine  (cytoplasm)

9890. r_KLMA_20739_subunit_degradation
   663 ATP + 663 H2O + KLMA 20739 subunit -> 663 H+ + 663 ADP + 663 phosphate + 28 L-glycine + 48 L-serine + 27 L-glutamate + 28 L-glutamine + 28 L-aspartate + 30 L-alanine + 25 L-asparagine + 14 L-arginine + 46 L-threonine + 9 L-cysteine + 3 L-tryptophan + 10 L-methionine + 52 L-leucine + 36 L-valine + 33 L-isoleucine + 34 L-lysine + 14 L-proline + 18 L-histidine + 15 L-phenylalanine + 13 L-tyrosine  (cytoplasm)

9891. r_KLMA_30083_subunit_degradation
   267 ATP + 267 H2O + KLMA 30083 subunit -> 267 H+ + 267 ADP + 267 phosphate + 10 L-glycine + 14 L-serine + 19 L-glutamate + 9 L-glutamine + 12 L-aspartate + 11 L-alanine + 10 L-asparagine + 11 L-arginine + 15 L-threonine + 4 L-tryptophan + 4 L-methionine + 22 L-leucine + 14 L-valine + 6 L-isoleucine + 26 L-lysine + 13 L-proline + L-histidine + 2 L-phenylalanine + 4 L-tyrosine  (cytoplasm)

9892. r_KLMA_30128_subunit_degradation
   2795 ATP + 2795 H2O + KLMA 30128 subunit -> 2795 H+ + 2795 ADP + 2795 phosphate + 68 L-glycine + 178 L-serine + 140 L-glutamate + 74 L-glutamine + 156 L-aspartate + 112 L-alanine + 116 L-asparagine + 83 L-arginine + 109 L-threonine + 26 L-cysteine + 22 L-tryptophan + 62 L-methionine + 240 L-leucine + 142 L-valine + 147 L-isoleucine + 150 L-lysine + 76 L-proline + 52 L-histidine + 106 L-phenylalanine + 92 L-tyrosine  (cytoplasm)

9893. r_KLMA_30190_subunit_degradation
   495 ATP + 495 H2O + KLMA 30190 subunit -> 495 H+ + 495 ADP + 495 phosphate + 18 L-glycine + 33 L-serine + 13 L-glutamate + 26 L-glutamine + 20 L-aspartate + 30 L-alanine + 17 L-asparagine + 17 L-arginine + 28 L-threonine + 4 L-cysteine + 2 L-tryptophan + 17 L-methionine + 33 L-leucine + 19 L-valine + 25 L-isoleucine + 31 L-lysine + 19 L-proline + 6 L-histidine + 14 L-phenylalanine + 10 L-tyrosine  (cytoplasm)

9894. r_KLMA_30222_subunit_degradation
   620 ATP + 620 H2O + KLMA 30222 subunit -> 620 H+ + 620 ADP + 620 phosphate + 21 L-glycine + 37 L-serine + 28 L-glutamate + 17 L-glutamine + 34 L-aspartate + 24 L-alanine + 32 L-asparagine + 34 L-arginine + 28 L-threonine + 3 L-cysteine + 7 L-tryptophan + 14 L-methionine + 26 L-leucine + 35 L-valine + 24 L-isoleucine + 43 L-lysine + 15 L-proline + 20 L-histidine + 18 L-phenylalanine + 18 L-tyrosine  (cytoplasm)

9895. r_KLMA_30229_subunit_degradation
   986 ATP + 986 H2O + KLMA 30229 subunit -> 986 H+ + 986 ADP + 986 phosphate + 46 L-glycine + 58 L-serine + 88 L-glutamate + 35 L-glutamine + 56 L-aspartate + 50 L-alanine + 28 L-asparagine + 42 L-arginine + 30 L-threonine + L-cysteine + 3 L-tryptophan + 17 L-methionine + 65 L-leucine + 46 L-valine + 46 L-isoleucine + 79 L-lysine + 29 L-proline + 8 L-histidine + 24 L-phenylalanine + 9 L-tyrosine  (cytoplasm)

9896. r_KLMA_30307_subunit_degradation
   763 ATP + 763 H2O + KLMA 30307 subunit -> 763 H+ + 763 ADP + 763 phosphate + 27 L-glycine + 51 L-serine + 43 L-glutamate + 33 L-glutamine + 41 L-aspartate + 32 L-alanine + 25 L-asparagine + 32 L-arginine + 27 L-threonine + 7 L-cysteine + 2 L-tryptophan + 11 L-methionine + 48 L-leucine + 34 L-valine + 53 L-isoleucine + 64 L-lysine + 20 L-proline + 9 L-histidine + 22 L-phenylalanine + 7 L-tyrosine  (cytoplasm)

9897. r_KLMA_30382_subunit_degradation
   596 ATP + 596 H2O + KLMA 30382 subunit -> 596 H+ + 596 ADP + 596 phosphate + 45 L-glycine + 92 L-serine + 61 L-glutamate + 10 L-glutamine + 48 L-aspartate + 19 L-alanine + 10 L-asparagine + 24 L-arginine + 12 L-threonine + L-cysteine + 2 L-tryptophan + 5 L-methionine + 11 L-leucine + 12 L-valine + 13 L-isoleucine + 50 L-lysine + 18 L-proline + 2 L-histidine + 15 L-phenylalanine + 10 L-tyrosine  (cytoplasm)

9898. r_KLMA_30393_subunit_degradation
   1019 ATP + 1019 H2O + KLMA 30393 subunit -> 1019 H+ + 1019 ADP + 1019 phosphate + 43 L-glycine + 48 L-serine + 71 L-glutamate + 35 L-glutamine + 59 L-aspartate + 38 L-alanine + 45 L-asparagine + 29 L-arginine + 47 L-threonine + 3 L-cysteine + 7 L-tryptophan + 17 L-methionine + 77 L-leucine + 42 L-valine + 50 L-isoleucine + 93 L-lysine + 27 L-proline + 17 L-histidine + 24 L-phenylalanine + 13 L-tyrosine  (cytoplasm)

9899. r_KLMA_30479_subunit_degradation
   725 ATP + 725 H2O + KLMA 30479 subunit -> 725 H+ + 725 ADP + 725 phosphate + 35 L-glycine + 32 L-serine + 42 L-glutamate + 30 L-glutamine + 28 L-aspartate + 39 L-alanine + 30 L-asparagine + 35 L-arginine + 37 L-threonine + 6 L-tryptophan + 8 L-methionine + 59 L-leucine + 33 L-valine + 19 L-isoleucine + 52 L-lysine + 21 L-proline + 18 L-histidine + 15 L-phenylalanine + 20 L-tyrosine  (cytoplasm)

9900. r_KLMA_30507_subunit_degradation
   252 ATP + 252 H2O + KLMA 30507 subunit -> 252 H+ + 252 ADP + 252 phosphate + 7 L-glycine + 15 L-serine + 20 L-glutamate + 10 L-glutamine + 8 L-aspartate + 18 L-alanine + 12 L-asparagine + 16 L-arginine + 9 L-threonine + 6 L-methionine + 16 L-leucine + 12 L-valine + 5 L-isoleucine + 26 L-lysine + 7 L-proline + 2 L-histidine + 5 L-phenylalanine + L-tyrosine  (cytoplasm)

9901. r_KLMA_30511_subunit_degradation
   670 ATP + 670 H2O + KLMA 30511 subunit -> 670 H+ + 670 ADP + 670 phosphate + 28 L-glycine + 35 L-serine + 42 L-glutamate + 18 L-glutamine + 35 L-aspartate + 29 L-alanine + 21 L-asparagine + 18 L-arginine + 33 L-threonine + 4 L-cysteine + 2 L-tryptophan + 6 L-methionine + 43 L-leucine + 40 L-valine + 25 L-isoleucine + 78 L-lysine + 22 L-proline + 9 L-histidine + 18 L-phenylalanine + 11 L-tyrosine  (cytoplasm)

9902. r_KLMA_30548_subunit_degradation
   633 ATP + 633 H2O + KLMA 30548 subunit -> 633 H+ + 633 ADP + 633 phosphate + 28 L-glycine + 32 L-serine + 32 L-glutamate + 20 L-glutamine + 32 L-aspartate + 38 L-alanine + 24 L-asparagine + 33 L-arginine + 28 L-threonine + 5 L-cysteine + L-tryptophan + 15 L-methionine + 52 L-leucine + 27 L-valine + 34 L-isoleucine + 41 L-lysine + 17 L-proline + 6 L-histidine + 14 L-phenylalanine + 9 L-tyrosine  (cytoplasm)

9903. r_KLMA_30549_subunit_degradation
   614 ATP + 614 H2O + KLMA 30549 subunit -> 614 H+ + 614 ADP + 614 phosphate + 18 L-glycine + 43 L-serine + 43 L-glutamate + 22 L-glutamine + 34 L-aspartate + 28 L-alanine + 24 L-asparagine + 25 L-arginine + 15 L-threonine + 2 L-cysteine + 10 L-methionine + 38 L-leucine + 26 L-valine + 29 L-isoleucine + 60 L-lysine + 21 L-proline + 18 L-histidine + 12 L-phenylalanine + 6 L-tyrosine  (cytoplasm)

9904. r_KLMA_30656_subunit_degradation
   328 ATP + 328 H2O + KLMA 30656 subunit -> 328 H+ + 328 ADP + 328 phosphate + 10 L-glycine + 16 L-serine + 34 L-glutamate + 12 L-glutamine + 18 L-aspartate + 18 L-alanine + 14 L-asparagine + 15 L-arginine + 12 L-threonine + L-tryptophan + 3 L-methionine + 15 L-leucine + 9 L-valine + 7 L-isoleucine + 46 L-lysine + 4 L-proline + 2 L-histidine + 10 L-phenylalanine + 8 L-tyrosine  (cytoplasm)

9905. r_KLMA_40011_subunit_degradation
   393 ATP + 393 H2O + KLMA 40011 subunit -> 393 H+ + 393 ADP + 393 phosphate + 13 L-glycine + 26 L-serine + 30 L-glutamate + 22 L-glutamine + 26 L-aspartate + 22 L-alanine + 14 L-asparagine + 16 L-arginine + 10 L-threonine + L-cysteine + 2 L-tryptophan + 8 L-methionine + 19 L-leucine + 14 L-valine + 14 L-isoleucine + 41 L-lysine + 7 L-proline + 5 L-histidine + 9 L-phenylalanine + 5 L-tyrosine  (cytoplasm)